Inositol phosphate metabolism in Saccharomyces cerevisiae S288C (part 1 of 2)
Subsystem of Model Exported from COBRA Toolbox (hongzhonglu/yeast_GEM_multi_omics_analysis), a genome-scale metabolic model of Saccharomyces cerevisiae S288C. It holds 144 reactions and 14 genes.

- 4-diphospho-1D-myo-inositol pentakisphosphate + H2O -> H+ + myo-inositol hexakisphosphate + phosphate in the cytoplasm. 4PP-IP5 depyrophosphorylation to IP6, encoded by VIP1 or DDP1. model.S(601,56) curated (PR #222) | rxnDirection curated (PR #227)
- 5-diphospho-1D-myo-inositol pentakisphosphate + H2O -> H+ + myo-inositol hexakisphosphate + phosphate in the cytoplasm. 5-diphosphoinositol-1,2,3,4,6-pentakisphosphate diphosphohydrolase, encoded by DDP1. model.S(601,65) curated (PR #222)
- 6-diphospho-1D-myo-inositol pentakisphosphate + H2O -> H+ + myo-inositol hexakisphosphate + phosphate in the cytoplasm. 6PP-IP5 depyrophosphorylation to IP6, encoded by VIP1 or DDP1. model.S(601,75) curated (PR #222) | rxnDirection curated (PR #227)
- 5,6-bis(diphospho)-1D-myo-inositol tetrakisphosphate + 3 H2O -> 3 H+ + myo-inositol 1,3,4,5,6-pentakisphosphate + 3 phosphate in the cytoplasm. diphosphoinositol-1,3,4,6-tetrakisphosphate diphosphohydrolase, encoded by DDP1. model.S(601,314) curated (PR #222)
- D-glucose 6-phosphate -> 1D-myo-inositol 1-phosphate in the cytoplasm. myo-inositol-1-phosphate synthase, encoded by INO1.
- 1D-myo-inositol 1-phosphate + H2O -> myo-inositol + phosphate in the cytoplasm. myo-inositol 1-phosphatase, encoded by INM2 or INM1.
- CDP-diacylglycerol (1-16:1, 2-16:1) + myo-inositol -> 2 H+ + CMP + 1-phosphatidyl-1D-myo-inositol (1-16:1, 2-16:1) in the cytoplasm. PI synthase (1-16:1, 2-16:1), ER membrane, encoded by PIS1. model.S(1281,1147) curated (PR #222)
- CDP-diacylglycerol (1-18:1, 2-16:1) + myo-inositol -> 2 H+ + CMP + 1-phosphatidyl-1D-myo-inositol (1-18:1, 2-16:1) in the cytoplasm. PI synthase (1-18:1, 2-16:1), ER membrane, encoded by PIS1. model.S(1281,1149) curated (PR #222)
- ATP + H+ + 1-phosphatidyl-1D-myo-inositol 4-phosphate (1-16:0, 2-16:1) -> ADP + 1-phosphatidyl-1D-myo-inositol 4,5-bisphosphate (1-16:0, 2-16:1) in the cytoplasm. PI 4-P 5-kinase (1-16:0, 2-16:1), nucleus, encoded by MSS4. model.S(607,1544) curated (PR #222)
- H2O + 1-phosphatidyl-1D-myo-inositol 4,5-bisphosphate (1-16:0, 2-16:1) -> 1D-myo-inositol 1,4,5-trisphosphate + 6 H+ + diglyceride (1-16:0, 2-16:1) in the cytoplasm. PI 4,5-P2 phospholipase C (1-16:0, 2-16:1), nucleus, encoded by PLC1. model.S(607,1764) curated (PR #222)
- ATP + H+ + 1-phosphatidyl-1D-myo-inositol 4-phosphate (1-16:1, 2-16:1) -> ADP + 1-phosphatidyl-1D-myo-inositol 4,5-bisphosphate (1-16:1, 2-16:1) in the cytoplasm. PI 4-P 5-kinase (1-16:1, 2-16:1), nucleus, encoded by MSS4. model.S(607,1545) curated (PR #222)
- H2O + 1-phosphatidyl-1D-myo-inositol 4,5-bisphosphate (1-16:1, 2-16:1) -> 1D-myo-inositol 1,4,5-trisphosphate + 6 H+ + diglyceride (1-16:1, 2-16:1) in the cytoplasm. PI 4,5-P2 phospholipase C (1-16:1, 2-16:1), nucleus, encoded by PLC1. model.S(607,1765) curated (PR #222)
- ATP + H+ + 1-phosphatidyl-1D-myo-inositol 4-phosphate (1-18:0, 2-16:1) -> ADP + 1-phosphatidyl-1D-myo-inositol 4,5-bisphosphate (1-18:0, 2-16:1) in the cytoplasm. PI 4-P 5-kinase (1-18:0, 2-16:1), nucleus, encoded by MSS4. model.S(607,1546) curated (PR #222)
- H2O + 1-phosphatidyl-1D-myo-inositol 4,5-bisphosphate (1-18:0, 2-16:1) -> 1D-myo-inositol 1,4,5-trisphosphate + 6 H+ + diglyceride (1-18:0, 2-16:1) in the cytoplasm. PI 4,5-P2 phospholipase C (1-18:0, 2-16:1), nucleus, encoded by PLC1. model.S(607,1766) curated (PR #222)
- ATP + H+ + 1-phosphatidyl-1D-myo-inositol 4-phosphate (1-18:1, 2-16:1) -> ADP + 1-phosphatidyl-1D-myo-inositol 4,5-bisphosphate (1-18:1, 2-16:1) in the cytoplasm. PI 4-P 5-kinase (1-18:1, 2-16:1), nucleus, encoded by MSS4. model.S(607,1547) curated (PR #222)
- H2O + 1-phosphatidyl-1D-myo-inositol 4,5-bisphosphate (1-18:1, 2-16:1) -> 1D-myo-inositol 1,4,5-trisphosphate + 6 H+ + diglyceride (1-18:1, 2-16:1) in the cytoplasm. PI 4,5-P2 phospholipase C (1-18:1, 2-16:1), nucleus, encoded by PLC1. model.S(607,1767) curated (PR #222)
- ATP + H+ + 1-phosphatidyl-1D-myo-inositol 4-phosphate (1-16:0, 2-18:1) -> ADP + 1-phosphatidyl-1D-myo-inositol 4,5-bisphosphate (1-16:0, 2-18:1) in the cytoplasm. PI 4-P 5-kinase (1-16:0, 2-18:1), nucleus, encoded by MSS4. model.S(607,1548) curated (PR #222)
- H2O + 1-phosphatidyl-1D-myo-inositol 4,5-bisphosphate (1-16:0, 2-18:1) -> 1D-myo-inositol 1,4,5-trisphosphate + 6 H+ + diglyceride (1-16:0, 2-18:1) in the cytoplasm. PI 4,5-P2 phospholipase C (1-16:0, 2-18:1), nucleus, encoded by PLC1. model.S(607,1768) curated (PR #222)
- ATP + H+ + 1-phosphatidyl-1D-myo-inositol 4-phosphate (1-16:1, 2-18:1) -> ADP + 1-phosphatidyl-1D-myo-inositol 4,5-bisphosphate (1-16:1, 2-18:1) in the cytoplasm. PI 4-P 5-kinase (1-16:1, 2-18:1), nucleus, encoded by MSS4. model.S(607,1549) curated (PR #222)
- H2O + 1-phosphatidyl-1D-myo-inositol 4,5-bisphosphate (1-16:1, 2-18:1) -> 1D-myo-inositol 1,4,5-trisphosphate + 6 H+ + diglyceride (1-16:1, 2-18:1) in the cytoplasm. PI 4,5-P2 phospholipase C (1-16:1, 2-18:1), nucleus, encoded by PLC1. model.S(607,1769) curated (PR #222)
- ATP + H+ + 1-phosphatidyl-1D-myo-inositol 4-phosphate (1-18:0, 2-18:1) -> ADP + 1-phosphatidyl-1D-myo-inositol 4,5-bisphosphate (1-18:0, 2-18:1) in the cytoplasm. PI 4-P 5-kinase (1-18:0, 2-18:1), nucleus, encoded by MSS4. model.S(607,1550) curated (PR #222)
- H2O + 1-phosphatidyl-1D-myo-inositol 4,5-bisphosphate (1-18:0, 2-18:1) -> 1D-myo-inositol 1,4,5-trisphosphate + 6 H+ + diglyceride (1-18:0, 2-18:1) in the cytoplasm. PI 4,5-P2 phospholipase C (1-18:0, 2-18:1), nucleus, encoded by PLC1. model.S(607,1770) curated (PR #222)
- ATP + H+ + 1-phosphatidyl-1D-myo-inositol 4-phosphate (1-18:1, 2-18:1) -> ADP + 1-phosphatidyl-1D-myo-inositol 4,5-bisphosphate (1-18:1, 2-18:1) in the cytoplasm. PI 4-P 5-kinase (1-18:1, 2-18:1), nucleus, encoded by MSS4. model.S(607,1551) curated (PR #222)
- H2O + 1-phosphatidyl-1D-myo-inositol 4,5-bisphosphate (1-18:1, 2-18:1) -> 1D-myo-inositol 1,4,5-trisphosphate + 6 H+ + diglyceride (1-18:1, 2-18:1) in the cytoplasm. PI 4,5-P2 phospholipase C (1-18:1, 2-18:1), nucleus, encoded by PLC1. model.S(607,1771) curated (PR #222)
- H2O + 1-phosphatidyl-1D-myo-inositol 4,5-bisphosphate (1-16:0, 2-16:1) -> 6 H+ + diglyceride (1-16:0, 2-16:1) + 1D-myo-inositol 1,4,5-trisphosphate in the cytoplasm. PI 4,5-P2 phospholipase C (1-16:0, 2-16:1), cytoplasm, encoded by PLC1. model.S(601,1756) curated (PR #222)
- H2O + 1-phosphatidyl-1D-myo-inositol 4,5-bisphosphate (1-16:1, 2-16:1) -> 6 H+ + 1D-myo-inositol 1,4,5-trisphosphate + diglyceride (1-16:1, 2-16:1) in the cytoplasm. PI 4,5-P2 phospholipase C (1-16:1, 2-16:1), cytoplasm, encoded by PLC1. model.S(601,1757) curated (PR #222)
- H2O + 1-phosphatidyl-1D-myo-inositol 4,5-bisphosphate (1-18:0, 2-16:1) -> 6 H+ + 1D-myo-inositol 1,4,5-trisphosphate + diglyceride (1-18:0, 2-16:1) in the cytoplasm. PI 4,5-P2 phospholipase C (1-18:0, 2-16:1), cytoplasm, encoded by PLC1. model.S(601,1758) curated (PR #222)
- H2O + 1-phosphatidyl-1D-myo-inositol 4,5-bisphosphate (1-18:1, 2-16:1) -> 6 H+ + 1D-myo-inositol 1,4,5-trisphosphate + diglyceride (1-18:1, 2-16:1) in the cytoplasm. PI 4,5-P2 phospholipase C (1-18:1, 2-16:1), cytoplasm, encoded by PLC1. model.S(601,1759) curated (PR #222)
- H2O + 1-phosphatidyl-1D-myo-inositol 4,5-bisphosphate (1-16:0, 2-18:1) -> 6 H+ + 1D-myo-inositol 1,4,5-trisphosphate + diglyceride (1-16:0, 2-18:1) in the cytoplasm. PI 4,5-P2 phospholipase C (1-16:0, 2-18:1), cytoplasm, encoded by PLC1. model.S(601,1760) curated (PR #222)
- H2O + 1-phosphatidyl-1D-myo-inositol 4,5-bisphosphate (1-16:1, 2-18:1) -> 6 H+ + 1D-myo-inositol 1,4,5-trisphosphate + diglyceride (1-16:1, 2-18:1) in the cytoplasm. PI 4,5-P2 phospholipase C (1-16:1, 2-18:1), cytoplasm, encoded by PLC1. model.S(601,1761) curated (PR #222)
- H2O + 1-phosphatidyl-1D-myo-inositol 4,5-bisphosphate (1-18:0, 2-18:1) -> 6 H+ + 1D-myo-inositol 1,4,5-trisphosphate + diglyceride (1-18:0, 2-18:1) in the cytoplasm. PI 4,5-P2 phospholipase C (1-18:0, 2-18:1), cytoplasm, encoded by PLC1. model.S(601,1762) curated (PR #222)
- H2O + 1-phosphatidyl-1D-myo-inositol 4,5-bisphosphate (1-18:1, 2-18:1) -> 6 H+ + 1D-myo-inositol 1,4,5-trisphosphate + diglyceride (1-18:1, 2-18:1) in the cytoplasm. PI 4,5-P2 phospholipase C (1-18:1, 2-18:1), cytoplasm, encoded by PLC1. model.S(601,1763) curated (PR #222)
- H2O + 1-phosphatidyl-1D-myo-inositol 3-phosphate (1-16:0, 2-16:1) -> 2 H+ + phosphate + 1-phosphatidyl-1D-myo-inositol (1-16:0, 2-16:1) in the cytoplasm. PI 3-P phosphatase (1-16:0, 2-16:1), ER membrane, encoded by SAC1. model.S(1281,1802) curated (PR #222)
- H2O + 1-phosphatidyl-1D-myo-inositol 3-phosphate (1-16:1, 2-16:1) -> 2 H+ + phosphate + 1-phosphatidyl-1D-myo-inositol (1-16:1, 2-16:1) in the cytoplasm. PI 3-P phosphatase (1-16:1, 2-16:1), ER membrane, encoded by SAC1. model.S(1281,1803) curated (PR #222)
- H2O + 1-phosphatidyl-1D-myo-inositol 3-phosphate (1-18:0, 2-16:1) -> 2 H+ + phosphate + 1-phosphatidyl-1D-myo-inositol (1-18:0, 2-16:1) in the cytoplasm. PI 3-P phosphatase (1-18:0, 2-16:1), ER membrane, encoded by SAC1. model.S(1281,1804) curated (PR #222)
- H2O + 1-phosphatidyl-1D-myo-inositol 3-phosphate (1-18:1, 2-16:1) -> 2 H+ + phosphate + 1-phosphatidyl-1D-myo-inositol (1-18:1, 2-16:1) in the cytoplasm. PI 3-P phosphatase (1-18:1, 2-16:1), ER membrane, encoded by SAC1. model.S(1281,1805) curated (PR #222)
- H2O + 1-phosphatidyl-1D-myo-inositol 3-phosphate (1-16:0, 2-18:1) -> 2 H+ + phosphate + 1-phosphatidyl-1D-myo-inositol (1-16:0, 2-18:1) in the cytoplasm. PI 3-P phosphatase (1-16:0, 2-18:1), ER membrane, encoded by SAC1. model.S(1281,1806) curated (PR #222)
- H2O + 1-phosphatidyl-1D-myo-inositol 3-phosphate (1-16:1, 2-18:1) -> 2 H+ + phosphate + 1-phosphatidyl-1D-myo-inositol (1-16:1, 2-18:1) in the cytoplasm. PI 3-P phosphatase (1-16:1, 2-18:1), ER membrane, encoded by SAC1. model.S(1281,1807) curated (PR #222)
- H2O + 1-phosphatidyl-1D-myo-inositol 3-phosphate (1-18:0, 2-18:1) -> 2 H+ + phosphate + 1-phosphatidyl-1D-myo-inositol (1-18:0, 2-18:1) in the cytoplasm. PI 3-P phosphatase (1-18:0, 2-18:1), ER membrane, encoded by SAC1. model.S(1281,1808) curated (PR #222)
- H2O + 1-phosphatidyl-1D-myo-inositol 3-phosphate (1-18:1, 2-18:1) -> 2 H+ + phosphate + 1-phosphatidyl-1D-myo-inositol (1-18:1, 2-18:1) in the cytoplasm. PI 3-P phosphatase (1-18:1, 2-18:1), ER membrane, encoded by SAC1. model.S(1281,1809) curated (PR #222)
- H2O + 1-phosphatidyl-1D-myo-inositol 3-phosphate (1-16:0, 2-16:1) -> phosphate + 2 H+ + 1-phosphatidyl-1D-myo-inositol (1-16:0, 2-16:1) in the cytoplasm. PI 3-P phosphatase (1-16:0, 2-16:1), Golgi membrane, encoded by SAC1. model.S(1640,1810) curated (PR #222)
- H2O + 1-phosphatidyl-1D-myo-inositol 3-phosphate (1-16:1, 2-16:1) -> phosphate + 2 H+ + 1-phosphatidyl-1D-myo-inositol (1-16:1, 2-16:1) in the cytoplasm. PI 3-P phosphatase (1-16:1, 2-16:1), Golgi membrane, encoded by SAC1. model.S(1640,1811) curated (PR #222)
- H2O + 1-phosphatidyl-1D-myo-inositol 3-phosphate (1-18:0, 2-16:1) -> phosphate + 2 H+ + 1-phosphatidyl-1D-myo-inositol (1-18:0, 2-16:1) in the cytoplasm. PI 3-P phosphatase (1-18:0, 2-16:1), Golgi membrane, encoded by SAC1. model.S(1640,1812) curated (PR #222)
- H2O + 1-phosphatidyl-1D-myo-inositol 3-phosphate (1-18:1, 2-16:1) -> phosphate + 2 H+ + 1-phosphatidyl-1D-myo-inositol (1-18:1, 2-16:1) in the cytoplasm. PI 3-P phosphatase (1-18:1, 2-16:1), Golgi membrane, encoded by SAC1. model.S(1640,1813) curated (PR #222)
- H2O + 1-phosphatidyl-1D-myo-inositol 3-phosphate (1-16:0, 2-18:1) -> phosphate + 2 H+ + 1-phosphatidyl-1D-myo-inositol (1-16:0, 2-18:1) in the cytoplasm. PI 3-P phosphatase (1-16:0, 2-18:1), Golgi membrane, encoded by SAC1. model.S(1640,1814) curated (PR #222)
- H2O + 1-phosphatidyl-1D-myo-inositol 3-phosphate (1-16:1, 2-18:1) -> phosphate + 2 H+ + 1-phosphatidyl-1D-myo-inositol (1-16:1, 2-18:1) in the cytoplasm. PI 3-P phosphatase (1-16:1, 2-18:1), Golgi membrane, encoded by SAC1. model.S(1640,1815) curated (PR #222)
- H2O + 1-phosphatidyl-1D-myo-inositol 3-phosphate (1-18:0, 2-18:1) -> phosphate + 2 H+ + 1-phosphatidyl-1D-myo-inositol (1-18:0, 2-18:1) in the cytoplasm. PI 3-P phosphatase (1-18:0, 2-18:1), Golgi membrane, encoded by SAC1. model.S(1640,1816) curated (PR #222)
- H2O + 1-phosphatidyl-1D-myo-inositol 3-phosphate (1-18:1, 2-18:1) -> phosphate + 2 H+ + 1-phosphatidyl-1D-myo-inositol (1-18:1, 2-18:1) in the cytoplasm. PI 3-P phosphatase (1-18:1, 2-18:1), Golgi membrane, encoded by SAC1. model.S(1640,1817) curated (PR #222)
- H2O + 1-phosphatidyl-1D-myo-inositol 4-phosphate (1-16:0, 2-16:1) -> phosphate + 2 H+ + 1-phosphatidyl-1D-myo-inositol (1-16:0, 2-16:1) in the cytoplasm. PI 4-P phosphatase (1-16:0, 2-16:1), Golgi membrane, encoded by SAC1. model.S(1640,1842) curated (PR #222)
- H2O + 1-phosphatidyl-1D-myo-inositol 4-phosphate (1-16:1, 2-16:1) -> phosphate + 2 H+ + 1-phosphatidyl-1D-myo-inositol (1-16:1, 2-16:1) in the cytoplasm. PI 4-P phosphatase (1-16:1, 2-16:1), Golgi membrane, encoded by SAC1. model.S(1640,1843) curated (PR #222)
- H2O + 1-phosphatidyl-1D-myo-inositol 4-phosphate (1-18:0, 2-16:1) -> phosphate + 2 H+ + 1-phosphatidyl-1D-myo-inositol (1-18:0, 2-16:1) in the cytoplasm. PI 4-P phosphatase (1-18:0, 2-16:1), Golgi membrane, encoded by SAC1. model.S(1640,1844) curated (PR #222)
- H2O + 1-phosphatidyl-1D-myo-inositol 4-phosphate (1-18:1, 2-16:1) -> phosphate + 2 H+ + 1-phosphatidyl-1D-myo-inositol (1-18:1, 2-16:1) in the cytoplasm. PI 4-P phosphatase (1-18:1, 2-16:1), Golgi membrane, encoded by SAC1. model.S(1640,1845) curated (PR #222)
- H2O + 1-phosphatidyl-1D-myo-inositol 4-phosphate (1-16:0, 2-18:1) -> phosphate + 2 H+ + 1-phosphatidyl-1D-myo-inositol (1-16:0, 2-18:1) in the cytoplasm. PI 4-P phosphatase (1-16:0, 2-18:1), Golgi membrane, encoded by SAC1. model.S(1640,1846) curated (PR #222)
- H2O + 1-phosphatidyl-1D-myo-inositol 4-phosphate (1-16:1, 2-18:1) -> phosphate + 2 H+ + 1-phosphatidyl-1D-myo-inositol (1-16:1, 2-18:1) in the cytoplasm. PI 4-P phosphatase (1-16:1, 2-18:1), Golgi membrane, encoded by SAC1. model.S(1640,1847) curated (PR #222)
- H2O + 1-phosphatidyl-1D-myo-inositol 4-phosphate (1-18:0, 2-18:1) -> phosphate + 2 H+ + 1-phosphatidyl-1D-myo-inositol (1-18:0, 2-18:1) in the cytoplasm. PI 4-P phosphatase (1-18:0, 2-18:1), Golgi membrane, encoded by SAC1. model.S(1640,1848) curated (PR #222)
- H2O + 1-phosphatidyl-1D-myo-inositol 4-phosphate (1-18:1, 2-18:1) -> phosphate + 2 H+ + 1-phosphatidyl-1D-myo-inositol (1-18:1, 2-18:1) in the cytoplasm. PI 4-P phosphatase (1-18:1, 2-18:1), Golgi membrane, encoded by SAC1. model.S(1640,1849) curated (PR #222)
- H2O + 1-phosphatidyl-1D-myo-inositol 3,5-bisphosphate (1-16:0, 2-16:1) -> 2 H+ + 1-phosphatidyl-1D-myo-inositol 3-phosphate (1-16:0, 2-16:1) + phosphate in the cytoplasm. PI 3,5-P2 phosphatase (1-16:0, 2-16:1), cell envelope, encoded by INP52 or INP53. model.S(600,1850) curated (PR #222)
- H2O + 1-phosphatidyl-1D-myo-inositol 3-phosphate (1-16:0, 2-16:1) -> 2 H+ + 1-phosphatidyl-1D-myo-inositol (1-16:0, 2-16:1) + phosphate in the cytoplasm. PI 3-P phosphatase (1-16:0, 2-16:1), cell envelope, encoded by INP52 or INP53. model.S(600,1786) curated (PR #222)
- H2O + 1-phosphatidyl-1D-myo-inositol 3,5-bisphosphate (1-16:1, 2-16:1) -> 2 H+ + phosphate + 1-phosphatidyl-1D-myo-inositol 3-phosphate (1-16:1, 2-16:1) in the cytoplasm. PI 3,5-P2 phosphatase (1-16:1, 2-16:1), cell envelope, encoded by INP52 or INP53. model.S(600,1851) curated (PR #222)
- H2O + 1-phosphatidyl-1D-myo-inositol 3-phosphate (1-16:1, 2-16:1) -> 2 H+ + 1-phosphatidyl-1D-myo-inositol (1-16:1, 2-16:1) + phosphate in the cytoplasm. PI 3-P phosphatase (1-16:1, 2-16:1), cell envelope, encoded by INP52 or INP53. model.S(600,1787) curated (PR #222)
- H2O + 1-phosphatidyl-1D-myo-inositol 3,5-bisphosphate (1-18:0, 2-16:1) -> 2 H+ + phosphate + 1-phosphatidyl-1D-myo-inositol 3-phosphate (1-18:0, 2-16:1) in the cytoplasm. PI 3,5-P2 phosphatase (1-18:0, 2-16:1), cell envelope, encoded by INP52 or INP53. model.S(600,1852) curated (PR #222)
- H2O + 1-phosphatidyl-1D-myo-inositol 3-phosphate (1-18:0, 2-16:1) -> 2 H+ + 1-phosphatidyl-1D-myo-inositol (1-18:0, 2-16:1) + phosphate in the cytoplasm. PI 3-P phosphatase (1-18:0, 2-16:1), cell envelope, encoded by INP52 or INP53. model.S(600,1788) curated (PR #222)
- H2O + 1-phosphatidyl-1D-myo-inositol 3,5-bisphosphate (1-18:1, 2-16:1) -> 2 H+ + phosphate + 1-phosphatidyl-1D-myo-inositol 3-phosphate (1-18:1, 2-16:1) in the cytoplasm. PI 3,5-P2 phosphatase (1-18:1, 2-16:1), cell envelope, encoded by INP52 or INP53. model.S(600,1853) curated (PR #222)
- H2O + 1-phosphatidyl-1D-myo-inositol 3-phosphate (1-18:1, 2-16:1) -> 2 H+ + 1-phosphatidyl-1D-myo-inositol (1-18:1, 2-16:1) + phosphate in the cytoplasm. PI 3-P phosphatase (1-18:1, 2-16:1), cell envelope, encoded by INP52 or INP53. model.S(600,1789) curated (PR #222)
- H2O + 1-phosphatidyl-1D-myo-inositol 3,5-bisphosphate (1-16:0, 2-18:1) -> 2 H+ + phosphate + 1-phosphatidyl-1D-myo-inositol 3-phosphate (1-16:0, 2-18:1) in the cytoplasm. PI 3,5-P2 phosphatase (1-16:0, 2-18:1), cell envelope, encoded by INP52 or INP53. model.S(600,1854) curated (PR #222)
- H2O + 1-phosphatidyl-1D-myo-inositol 3-phosphate (1-16:0, 2-18:1) -> 2 H+ + 1-phosphatidyl-1D-myo-inositol (1-16:0, 2-18:1) + phosphate in the cytoplasm. PI 3-P phosphatase (1-16:0, 2-18:1), cell envelope, encoded by INP52 or INP53. model.S(600,1790) curated (PR #222)
- H2O + 1-phosphatidyl-1D-myo-inositol 3,5-bisphosphate (1-16:1, 2-18:1) -> 2 H+ + phosphate + 1-phosphatidyl-1D-myo-inositol 3-phosphate (1-16:1, 2-18:1) in the cytoplasm. PI 3,5-P2 phosphatase (1-16:1, 2-18:1), cell envelope, encoded by INP52 or INP53. model.S(600,1855) curated (PR #222)
- H2O + 1-phosphatidyl-1D-myo-inositol 3-phosphate (1-16:1, 2-18:1) -> 2 H+ + 1-phosphatidyl-1D-myo-inositol (1-16:1, 2-18:1) + phosphate in the cytoplasm. PI 3-P phosphatase (1-16:1, 2-18:1), cell envelope, encoded by INP52 or INP53. model.S(600,1791) curated (PR #222)
- H2O + 1-phosphatidyl-1D-myo-inositol 3,5-bisphosphate (1-18:0, 2-18:1) -> 2 H+ + phosphate + 1-phosphatidyl-1D-myo-inositol 3-phosphate (1-18:0, 2-18:1) in the cytoplasm. PI 3,5-P2 phosphatase (1-18:0, 2-18:1), cell envelope, encoded by INP52 or INP53. model.S(600,1856) curated (PR #222)
- H2O + 1-phosphatidyl-1D-myo-inositol 3-phosphate (1-18:0, 2-18:1) -> 2 H+ + 1-phosphatidyl-1D-myo-inositol (1-18:0, 2-18:1) + phosphate in the cytoplasm. PI 3-P phosphatase (1-18:0, 2-18:1), cell envelope, encoded by INP52 or INP53. model.S(600,1792) curated (PR #222)
- H2O + 1-phosphatidyl-1D-myo-inositol 3,5-bisphosphate (1-18:1, 2-18:1) -> 2 H+ + phosphate + 1-phosphatidyl-1D-myo-inositol 3-phosphate (1-18:1, 2-18:1) in the cytoplasm. PI 3,5-P2 phosphatase (1-18:1, 2-18:1), cell envelope, encoded by INP52 or INP53. model.S(600,1857) curated (PR #222)
- H2O + 1-phosphatidyl-1D-myo-inositol 3-phosphate (1-18:1, 2-18:1) -> 2 H+ + 1-phosphatidyl-1D-myo-inositol (1-18:1, 2-18:1) + phosphate in the cytoplasm. PI 3-P phosphatase (1-18:1, 2-18:1), cell envelope, encoded by INP52 or INP53. model.S(600,1793) curated (PR #222)
- H2O + 1-phosphatidyl-1D-myo-inositol 3,5-bisphosphate (1-16:0, 2-16:1) -> 2 H+ + phosphate + 1-phosphatidyl-1D-myo-inositol 3-phosphate (1-16:0, 2-16:1) in the cytoplasm. PI 3,5-P2 phosphatase (1-16:0, 2-16:1), cytoplasm, encoded by INP52 or INP53. model.S(601,1858) curated (PR #222)
- H2O + 1-phosphatidyl-1D-myo-inositol 3-phosphate (1-16:0, 2-16:1) -> 2 H+ + phosphate + 1-phosphatidyl-1D-myo-inositol (1-16:0, 2-16:1) in the cytoplasm. PI 3-P phosphatase (1-16:0, 2-16:1), cytoplasm, encoded by YMR1 or INP52 or INP53. model.S(601,1794) curated (PR #222)